Reactions with no subsystem in Bacillus methanolicus MGA3
Subsystem of Bacillus methanolicus MGA3 (MSB4MCF/Microbial-Cell-Factories), a genome-scale metabolic model of Bacillus methanolicus MGA3. It holds 131 reactions and 10 genes.

1. L-Arabinose exchange (EX_arab__L_e)
   L-Arabinose ->  (extracellular space)
   Genes: MAGIC

2. L-Leucine exchange (EX_leu__L_e)
   L-Leucine ->  (extracellular space)
   Genes: MAGIC

3. Choline exchange (EX_chol_e)
   Choline ->  (extracellular space)
   Genes: MAGIC

4. L-Valine exchange (EX_val__L_e)
   L-Valine ->  (extracellular space)
   Genes: MAGIC

5. Xanthine exchange (EX_xan_e)
   Xanthine ->  (extracellular space)
   Genes: MAGIC

6. L-Carnitine exchange (EX_crn_e)
   L-Carnitine ->  (extracellular space)
   Genes: MAGIC

7. Sodium exchange (EX_na1_e)
   Sodium <->  (extracellular space)
   Genes: MAGIC

8. D-Alanine exchange (EX_ala__D_e)
   D-Alanine ->  (extracellular space)
   Genes: MAGIC

9. Lipid composition reaction (based on Bacillus subtilis) (LipidComposition)
   0.16208 Myristoyl-ACP (n-C14:0ACP) + 1.11019 Octadecanoyl-ACP (n-C18:0ACP) + 2.80974 Palmitoyl-ACP (n-C16:0ACP) <-> 4.08201 acyl carrier protein + Lipid composition  (cytosol)
   Genes: MAGIC

10. Biomass (biomass)
   0.000206831 10-Formyltetrahydrofolate + 0.000273109 acyl carrier protein + 0.005253 AMP + 105.003 ATP + 0.002983 Calcium + 0.0002924 CDP + 0.2242 Cell wall component of biomass + 0.0017469 CMP + 0.000127618 CoA + 0.0006105 CTP + 0.026 DNA + 0.003209 Fe3+ + 0.0002215 GDP + 0.0004883 GTP + 105 H2O + 0.6576 potassium + 0.076 Lipid composition + 0.0304 Lipoteichoic acid content + 0.09474 magnesium + 0.00014977 Menaquinol 7 + 0.01822 NAD+ + 0.001053 NADP+ + 0.0002367 NADPH + 0.0008548 Diphosphate + 0.5284 Protein + 0.0655 RNA component of biomass -> 104.997 ADP + 0.000273109 apoprotein + 104.997 H+ + 104.987 Phosphate  (cytosol)
   Genes: MAGIC

11. Succinate exchange (EX_succ_e)
   Succinate ->  (extracellular space)
   Genes: MAGIC

12. Maltose exchange (EX_malt_e)
   Maltose ->  (extracellular space)
   Genes: MAGIC

13. mRNA synthesis (mRNA_synthesis)
   0.810316 ATP + 0.615466 CTP + 0.998541 GTP + 0.665729 UTP <-> 3.09005 Diphosphate + RNA component of biomass  (cytosol)
   Genes: MAGIC

14. Molybdate exchange (EX_mobd_e)
   Molybdate <->  (extracellular space)
   Genes: MAGIC

15. L-Malate exchange (EX_mal__L_e)
   L-Malate ->  (extracellular space)
   Genes: MAGIC

16. Trehalose exchange (EX_tre_e)
   Trehalose ->  (extracellular space)
   Genes: MAGIC

17. H2O exchange (EX_h2o_e)
   H2O <->  (extracellular space)
   Genes: MAGIC

18. Zinc exchange (EX_zn2_e)
   Zinc <->  (extracellular space)
   Genes: MAGIC

19. gamma-butyrobetaine exchange (EX_gbbtn_e)
   gamma-butyrobetaine ->  (extracellular space)
   Genes: MAGIC

20. Calcium exchange (EX_ca2_e), EC 3.6.3.8
   Calcium <->  (extracellular space)
   Genes: MAGIC

21. Deoxycytidine exchange (EX_dcyt_e)
   Deoxycytidine ->  (extracellular space)
   Genes: MAGIC

22. Lipoteichoic acid biosynthesis (Lipoteichoicacid)
   2.67195 Glycerol 3-phosphate + 2.67195 UDP-N-acetyl-D-glucosamine <-> Lipoteichoic acid content + 2.67195 UDP  (cytosol)
   Genes: MAGIC

23. L-Proline exchange (EX_pro__L_e)
   L-Proline ->  (extracellular space)
   Genes: MAGIC

24. Cys-Gly exchange (EX_cgly_e)
   Cys-Gly ->  (extracellular space)
   Genes: MAGIC

25. DNA synthesis (DNA_synthesis)
   0.925418 dATP + 0.699716 dCTP + 0.700554 dGTP + 0.921963 dTTP <-> DNA + 3.24765 Diphosphate  (cytosol)
   Genes: MAGIC

26. Fe3+ exchange (EX_fe3_e)
   Fe3+ <->  (extracellular space)
   Genes: MAGIC

27. D-Methionine exchange (EX_met__D_e)
   D-Methionine ->  (extracellular space)
   Genes: MAGIC

28. Thymidine exchange (EX_thymd_e)
   Thymidine ->  (extracellular space)
   Genes: MAGIC

29. L-Lysine exchange (EX_lys__L_e)
   L-Lysine ->  (extracellular space)
   Genes: MAGIC

30. L-Tryptophan exchange (EX_trp__L_e)
   L-Tryptophan ->  (extracellular space)
   Genes: MAGIC

31. D-Arabitol exchange (EX_abt__D_e)
   D-Arabitol ->  (extracellular space)
   Genes: MAGIC

32. D-Alanyl-D-alanine exchange (EX_alaala_e)
   D-Alanyl-D-alanine ->  (extracellular space)
   Genes: MAGIC

33. D-Mannose exchange (EX_man_e)
   D-Mannose ->  (extracellular space)
   Genes: MAGIC

34. D-Ribose exchange (EX_rib__D_e)
   D-Ribose ->  (extracellular space)
   Genes: MAGIC

35. Cadmium exchange (EX_cd2_e)
   Cadmium ->  (extracellular space)
   Genes: MAGIC

36. Uracil exchange (EX_ura_e)
   Uracil ->  (extracellular space)
   Genes: MAGIC

37. Mg exchange (EX_mg2_e)
   magnesium <->  (extracellular space)
   Genes: MAGIC

38. acetone exchange (EX_acetone_e)
   Acetone ->  (extracellular space)
   Genes: MAGIC

39. 4-Aminobutanoate exchange (EX_4abut_e)
   4-Aminobutanoate ->  (extracellular space)
   Genes: MAGIC

40. Fe2+ exchange (EX_fe2_e)
   Fe2+ <->  (extracellular space)
   Genes: MAGIC

41. Hypoxanthine exchange (EX_hxan_e)
   Hypoxanthine ->  (extracellular space)
   Genes: MAGIC

42. L-Methionine exchange (EX_met__L_e)
   L-Methionine ->  (extracellular space)
   Genes: MAGIC

43. 3-hexulose-6-phosphate synthase (HPS), EC 4.1.2.43
   Formaldehyde + D-Ribulose 5-phosphate <-> Arabino-3-hexulose-6-P  (cytosol)
   Genes: BMMGA3_RS06655

44. Mannitol exchange (EX_mnl_e)
   D-Mannitol ->  (extracellular space)
   Genes: MAGIC

45. D-Fructose exchange (EX_fru_e)
   D-Fructose ->  (extracellular space)
   Genes: MAGIC

46. methanesulfonate exchange (EX_mso3_e)
   methanesulfonate ->  (extracellular space)
   Genes: MAGIC

47. L-Isoleucine exchange (EX_ile__L_e)
   L-Isoleucine ->  (extracellular space)
   Genes: MAGIC

48. Fumarate exchange (EX_fum_e)
   Fumarate ->  (extracellular space)
   Genes: MAGIC

49. L-Arginine exchange (EX_arg__L_e)
   L-Arginine ->  (extracellular space)
   Genes: MAGIC

50. Co2+ exchange (EX_cobalt2_e)
   Co2+ <->  (extracellular space)
   Genes: MAGIC

51. D-Glucose exchange (EX_glc__D_e)
   D-Glucose ->  (extracellular space)
   Genes: MAGIC

52. Sulfate exchange (EX_so4_e)
   Sulfate <->  (extracellular space)
   Genes: MAGIC

53. Uridine exchange (EX_uri_e)
   Uridine ->  (extracellular space)
   Genes: MAGIC

54. (R)-Pantothenate exchange (EX_pnto__R_e)
   (R)-Pantothenate ->  (extracellular space)
   Genes: MAGIC

55. Acetate exchange (EX_ac_e)
   Acetate ->  (extracellular space)
   Genes: MAGIC

56. Mn2+ exchange (EX_mn2_e)
   Mn2+ <->  (extracellular space)
   Genes: MAGIC

57. Reduced glutathione exchange (EX_gthrd_e)
   Reduced glutathione ->  (extracellular space)
   Genes: MAGIC

58. CO2 exchange (EX_co2_e)
   CO2 <->  (extracellular space)
   Genes: MAGIC

59. D-arabitol-1-phosphate dehydrogenase (ABTDG2), EC 1.1.1.14
   arabitol-1-phosphate + NAD+ <-> H+ + NADH + D-Xylulose 5-phosphate  (cytosol)
   Genes: NEED_CURATION

60. Ammonia exchange (EX_nh4_e)
   Ammonium <->  (extracellular space)
   Genes: MAGIC

61. H+ exchange (EX_h_e)
   H+ <->  (extracellular space)
   Genes: MAGIC

62. L-Glutamate exchange (EX_glu__L_e)
   L-Glutamate ->  (extracellular space)
   Genes: MAGIC

63. L-Alanine exchange (EX_ala__L_e)
   L-Alanine ->  (extracellular space)
   Genes: MAGIC

64. L-Tyrosine exchange (EX_tyr__L_e)
   L-Tyrosine ->  (extracellular space)
   Genes: MAGIC

65. K+ exchange (EX_k_e)
   potassium <->  (extracellular space)
   Genes: MAGIC

66. Cytidine exchange (EX_cytd_e)
   Cytidine ->  (extracellular space)
   Genes: MAGIC

67. methanol-exchange (EX_meoh_e)
   Methanol <->  (extracellular space)
   Genes: MAGIC

68. Guanine exchange (EX_gua_e)
   Guanine ->  (extracellular space)
   Genes: MAGIC

69. Taurine exchange (EX_taur_e)
   Taurine ->  (extracellular space)
   Genes: MAGIC

70. L-Histidine exchange (EX_his__L_e)
   L-Histidine ->  (extracellular space)
   Genes: MAGIC

71. Cu2+ exchange (EX_cu2_e)
   Cu2+ <->  (extracellular space)
   Genes: MAGIC

72. glycerol teichoic acid synthesis (n=25, glucose sub) (TECA3S)
   N-Acetyl-D-glucosamine + 25 CDPglycerol + UDP-N-acetyl-D-mannosamine + 25 UDPglucose -> 25 CMP + glycerol teichoic acid (n=25), unlinked, glucose substituted + 51 H+ + 26 UDP  (cytosol)
   Genes: NEED_CURATION

73. Cell wall biosynthesis (cellwall)
   0.028581 glycerol teichoic acid (n=25), unlinked, unsubstituted + 0.020007 glycerol teichoic acid (n=25), unlinked, D-ala substituted + 0.014433 glycerol teichoic acid (n=25), unlinked, glucose substituted + 0.449557 Peptidoglycan subunit of Bacillus subtilis + 0.01439 minor teichoic acid (acetylgalactosamine glucose phosphate, n=30) <-> Cell wall component of biomass  (cytosol)
   Genes: MAGIC

74. L-Glutamine exchange (EX_gln__L_e)
   L-Glutamine ->  (extracellular space)
   Genes: MAGIC

75. Protein synthesis (B.methanolicus) (Protein)
   0.505611 L-Alanine + 0.36567 L-Arginine + 0.280383 L-Asparagine + 0.280383 L-Aspartate + 0.107409 L-Cysteine + 0.493299 L-Glutamine + 0.493299 L-Glutamate + 0.773081 Glycine + 0.154756 L-Histidine + 0.511217 L-Isoleucine + 0.656163 L-Leucine + 0.612019 L-Lysine + 0.214717 L-Methionine + 0.333237 L-Phenylalanine + 0.304408 L-Proline + 0.409514 L-Serine + 0.352957 L-Threonine + 0.102904 L-Tryptophan + 0.209912 L-Tyrosine + 0.581287 L-Valine <-> Protein  (cytosol)
   Genes: MAGIC

76. glycerol teichoic acid synthesis (no sub, n=25) (TECA1S)
   N-Acetyl-D-glucosamine + 25 CDPglycerol + UDP-N-acetyl-D-mannosamine -> 25 CMP + glycerol teichoic acid (n=25), unlinked, unsubstituted + 26 H+ + UDP  (cytosol)
   Genes: NEED_CURATION

77. O2 exchange (EX_o2_e)
   O2 <->  (extracellular space)
   Genes: MAGIC

78. glycerol techoic acid synthesis (D-ala, n=25) (TECA2S)
   N-Acetyl-D-glucosamine + 25 D-Alanine + 25 ATP + 25 CDPglycerol + UDP-N-acetyl-D-mannosamine -> 25 AMP + 25 CMP + glycerol teichoic acid (n=25), unlinked, D-ala substituted + 26 H+ + 25 Diphosphate + UDP  (cytosol)
   Genes: NEED_CURATION

79. Citrate exchange (EX_cit_e)
   Citrate ->  (extracellular space)
   Genes: MAGIC

80. N-Acetyl-D-glucosamine exchange (EX_acgam_e)
   N-Acetyl-D-glucosamine ->  (extracellular space)
   Genes: MAGIC

81. beta-Alanine exchange (EX_ala_B_e)
   beta-Alanine ->  (extracellular space)
   Genes: MAGIC

82. Phosphate exchange (EX_pi_e)
   Phosphate <->  (extracellular space)
   Genes: MAGIC

83. Acyl-CoA dehydrogenase (decanoyl-CoA) (ACOAD4), EC 1.3.99.3
   Decanoyl-CoA (n-C10:0CoA) + NAD+ <-> trans-Dec-2-enoyl-CoA + H+ + NADH  (cytosol)
   Genes: NEED_CURATION

84. Acyl-CoA dehydrogenase (dodecanoyl-CoA) (ACOAD5)
   Dodecanoyl-CoA (n-C12:0CoA) + NAD+ <-> trans-Dodec-2-enoyl-CoA + H+ + NADH  (cytosol)
   Genes: NEED_CURATION

85. Cellobiose exchange (EX_cellb_e)
   Cellobiose ->  (extracellular space)
   Genes: MAGIC

86. Ala L asp L C7H11N2O5 exchange (EX_ala_L_asp__L_e)
   Ala L asp L ->  (extracellular space)
   Genes: MAGIC

87. Gly glu L C7H11N2O5 exchange (EX_gly_glu__L_e)
   Gly glu L ->  (extracellular space)
   Genes: MAGIC

88. Gly Met C7H14N2O3S exchange (EX_gly_met__L_e)
   Gly Met ->  (extracellular space)
   Genes: MAGIC

89. Met L ala L C8H16N2O3S exchange (EX_met_L_ala__L_e)
   Met L ala L ->  (extracellular space)
   Genes: MAGIC

90. Gly asp L C6H9N2O5 exchange (EX_gly_asp__L_e)
   Gly asp L ->  (extracellular space)
   Genes: MAGIC

91. Gly pro L C7H12N2O3 exchange (EX_gly_pro__L_e)
   Gly pro L ->  (extracellular space)
   Genes: MAGIC

92. Ala Gln C8H15N3O4 exchange (EX_ala_L_gln__L_e)
   Ala Gln ->  (extracellular space)
   Genes: MAGIC

93. Ala L glu L C8H13N2O5 exchange (EX_ala_L_glu__L_e)
   Ala L glu L ->  (extracellular space)
   Genes: MAGIC

94. L alanylglycine C5H10N2O3 exchange (EX_L_alagly_e)
   L alanylglycine ->  (extracellular space)
   Genes: MAGIC

95. Ala His C9H14N4O3 exchange (EX_ala_L_his__L_e)
   Ala His ->  (extracellular space)
   Genes: MAGIC

96. Ala Leu C9H18N2O3 exchange (EX_ala_L_leu__L_e)
   Ala Leu ->  (extracellular space)
   Genes: MAGIC

97. Ala L Thr L C7H14N2O4 exchange (EX_ala_L_Thr__L_e)
   Ala L Thr L ->  (extracellular space)
   Genes: MAGIC

98. Gly asn L C6H11N3O4 exchange (EX_gly_asn__L_e)
   Gly asn L ->  (extracellular space)
   Genes: MAGIC

99. Gly Gln C7H13N3O4 exchange (EX_gly_gln__L_e)
   Gly Gln ->  (extracellular space)
   Genes: MAGIC

100. D-Glucosamine exchange (EX_gam_e)
   D-Glucosamine ->  (extracellular space)
   Genes: MAGIC

101. L Methionine S oxide C5H11NO3S exchange (EX_metox_e)
   L Methionine S oxide ->  (extracellular space)
   Genes: MAGIC

102. L methionine R oxide C5H11NO3S exchange (EX_metox__R_e)
   L methionine R oxide ->  (extracellular space)
   Genes: MAGIC

103. L Ornithine C5H13N2O2 exchange (EX_orn__L_e)
   L Ornithine ->  (extracellular space)
   Genes: MAGIC

104. Puromycin C22H30N7O5 exchange (EX_pur_e)
   Puromycin ->  (extracellular space)
   Genes: MAGIC

105. Salicin C13H18O7 exchange (EX_salcn_e)
   Salicin ->  (extracellular space)
   Genes: MAGIC

106. Sucrose C12H22O11 exchange (EX_sucr_e)
   Sucrose ->  (extracellular space)
   Genes: MAGIC

107. Urate C5H4N4O3 exchange (EX_urate_e)
   Urate ->  (extracellular space)
   Genes: MAGIC

108. Ferrichrome C24H38FeN9O11 exchange (EX_ferrich_e)
   Ferrichrome C24H38FeN9O11 ->  (extracellular space)
   Genes: MAGIC

109. Ferroxamine C25H46FeN6O8 exchange (EX_ferxa_e)
   Ferroxamine C25H46FeN6O8 ->  (extracellular space)
   Genes: MAGIC

110. 3 aminobutanoic acid C4H9NO2 exchange (EX_3amba_e)
   3 aminobutanoic acid ->  (extracellular space)
   Genes: MAGIC

111. Butanesulfonate C4H9O3S exchange (EX_buts_e)
   Butanesulfonate ->  (extracellular space)
   Genes: MAGIC

112. Cob II alamin C62H88CoN13O14P exchange (EX_cbl2_e)
   Cob II alamin C62H88CoN13O14P ->  (extracellular space)
   Genes: MAGIC

113. Choline sulfate exchange (EX_chols_e)
   Choline sulfate ->  (extracellular space)
   Genes: MAGIC

114. Crotonobetaine exchange (EX_ctbt_e)
   Crotonobetaine ->  (extracellular space)
   Genes: MAGIC

115. Deoxyribose C5H10O4 exchange (EX_drib_e)
   Deoxyribose ->  (extracellular space)
   Genes: MAGIC

116. Ectoine C6H12N2O2 exchange (EX_ectoine_e)
   Ectoine ->  (extracellular space)
   Genes: MAGIC

117. Ethanesulfonate C2H5O3S exchange (EX_eths_e)
   Ethanesulfonate ->  (extracellular space)
   Genes: MAGIC

118. Hexanesulfonate C6H13O3S exchange (EX_hexs_e)
   Hexanesulfonate ->  (extracellular space)
   Genes: MAGIC

119. Isethionate C2H5O4S exchange (EX_istnt_e)
   Isethionate ->  (extracellular space)
   Genes: MAGIC

120. L-Cysteate exchange (EX_Lcyst_e)
   L-Cysteate ->  (extracellular space)
   Genes: MAGIC

121. MOPS C7H14NO4S exchange (EX_mops_e)
   MOPS ->  (extracellular space)
   Genes: MAGIC

122. Sulfoacetate C2H2O5S exchange (EX_sula_e)
   Sulfoacetate ->  (extracellular space)
   Genes: MAGIC

123. Formate-tetrahydrofolate ligase (FHS)
   10-Formyltetrahydrofolate + ADP + Phosphate <-> Formate + ATP + 5,6,7,8-Tetrahydrofolate  (cytosol)
   Genes: BMMGA3_RS09885

124. Methylene tetrahydrofolate (MTHF)
   Formaldehyde + 5,6,7,8-Tetrahydrofolate -> 5,10-Methylenetetrahydrofolate  (cytosol)
   Genes: none (spontaneous)

125. N-acetyl-alpha-D-glucosaminyl L-malate synthase (AGMS)
   L-Malate + UDP-N-acetyl-D-glucosamine -> (S)-malyl N-acetyl-α-D-glucosaminide(2−) + UDP + H+  (cytosol)
   Genes: BMMGA3_RS10200

126. N-acetylglucosamine malate deacetylase 1 (AGMD1)
   (S)-malyl N-acetyl-α-D-glucosaminide(2−) + H2O -> (S)-malyl α-D-glucosaminide(1−) + Acetate  (cytosol)
   Genes: BMMGA3_RS10205

127. Bacillithiol synthase (BSHS)
   (S)-malyl α-D-glucosaminide(1−) + L-Cysteine -> Bacillithiol  (cytosol)
   Genes: BMMGA3_RS05440

128. Hydroxy methyl bacillithiol (MBSH)
   Bacillithiol + Formaldehyde -> S-hydroxy-methyl-BSH  (cytosol)
   Genes: none (spontaneous)

129. Formaldehyde dehydrogenase(p) (FDHA)
   S-hydroxy-methyl-BSH + NAD+ -> Formyl-bacillithiol + NADH  (cytosol)
   Genes: BMMGA3_RS06720

130. S-formyl-bacillithiol-hydrolase (FBH)
   Formyl-bacillithiol + H2O -> Bacillithiol + Formate  (cytosol)
   Genes: BMMGA3_RS13600

131. N-acetylglucosamine malate deacetylase 2 (AGMD2)
   (S)-malyl N-acetyl-α-D-glucosaminide(2−) + H2O -> (S)-malyl α-D-glucosaminide(1−) + Acetate  (cytosol)
   Genes: BMMGA3_RS15780

Genes: MAGIC, BMMGA3_RS06655, NEED_CURATION, BMMGA3_RS09885, BMMGA3_RS06720, BMMGA3_RS13600, BMMGA3_RS10200, BMMGA3_RS10205, BMMGA3_RS15780, BMMGA3_RS05440